AGORA 1.03 Eubacterium ventriosum ATCC 27560, a genome-scale metabolic model of Eubacterium ventriosum ATCC 27560: subsystems with one or two reactions

Tropane, piperidine and pyridine alkaloid biosynthesis
1. 2-Aminoadipate 6-semialdehyde, EC 1.2.1.31, 1.4.1.18
   L-allysine => H2O + H+ + 1-piperideine-6-carboxylate  (cytosol)

Glutathione metabolism
1. Alanyl Aminopeptidase (Cys-Gly), EC 3.4.11.1, 3.4.11.2, 3.4.11.23
   L-cysteinylglycine + H2O => L-cysteine + Glycine  (cytosol)
   Genes: 411463.4.peg.1579 or 411463.4.peg.211

beta-Alanine metabolism
1. Aspartate 1-Decarboxylase, EC 4.1.1.11, 4.1.1.15
   L-aspartate(1-) + H+ => beta-alanine + CO2  (cytosol)
   Genes: 411463.4.peg.586

Biotin metabolism
1. biotin-[acetyl-CoA-carboxylase] ligase, irreversible
   Biotinyl-5-AMP + Diphosphate => ATP + Biotin + H+  (cytosol)
   Genes: 411463.4.peg.2266
2. biotin-carboxyl-carrier-protein:carbon-dioxide ligase (ADP-forming)
   Holocarboxylase (biotin covalent bound to Lys residue of apoC) + ATP + Bicarbonate => ADP + Carboxybiotin-carboxyl-carrier protein + H+ + phosphate  (cytosol)
   Genes: 411463.4.peg.2266 and 411463.4.peg.883 and 411463.4.peg.885

Nitrogen metabolism
1. carbamate hydro-lyase
   Carbamate + 2 H+ <=> CO2 + Ammonium  (cytosol)

Benzoate degradation
1. 4-carboxymuconolactone decarboxylase, EC 4.1.1.44
   2-Carboxy-2,5-dihydro-5-oxofuran-2-acetate + H+ => 5-Oxo-4,5-dihydrofuran-2-acetate + CO2  (cytosol)
   Genes: 411463.4.peg.1621 or 411463.4.peg.788

Heme synthesis
1. Coproporphyrinogen Oxidase (O2 Required), EC 1.3.3.3
   Coproporphyrinogen III + 2 H+ + O2 => 2 CO2 + 2 H2O + Protoporphyrinogen IX  (cytosol)
   Genes: 411463.4.peg.678

Plant polysaccharide degradation
1. Galactomannan degradation, assumed extracellular
   Carob galactomannan, Gal:Man ratio 22/78. 220 gal, 780 man assumed + 999 H2O => 220 D-Galactose + 780 D-Mannose  (extracellular space)
2. Pectin degradation by extracellular endopolygalacturonase and pectinesterase, gut microbiota specific
   390 H2O + H+ + pectins => 390 D-Galacturonate + 195 methanol  (extracellular space)

tRNA Charging
1. Glutamyl-tRNA synthetase, EC 6.1.1, 6.1.1.17, 6.1.1.24
   ATP + L-glutamate(1-) + tRNA (Glu) => AMP + L-Glutamyl-tRNA(Glu) + Diphosphate  (cytosol)
   Genes: 411463.4.peg.1359

Tetrahydrobiopterin metabolism
1. GTP Cyclohydrolase I, EC 3.5.4.16
   GTP + H2O => 7,8-dihydroneopterin 3-triphosphate(4-) + Formate + H+  (cytosol)
   Genes: 411463.4.peg.1354

Miscellaneous
1. Carboxylic Acid Dissociation
   CO2 + H2O <=> H+ + Bicarbonate  (cytosol)

Oxidative phosphorylation
1. Inorganic Diphosphatase, EC 3.6.1.1
   H2O + Diphosphate => H+ + 2 phosphate  (cytosol)
   Genes: 411463.4.peg.94

Others
1. RE3351C
   5-Hydroxyisourate + H2O <=> (R)-Allantoin + CO2  (cytosol)

Vitamin B12 metabolism
1. alpha-ribazole 5-phosphate phosphatase, EC 3.1.3.73
   N1-(5-Phospho-alpha-D-ribosyl)-5,6-dimethylbenzimidazole + H2O => phosphate + N1-(alpha-D-ribosyl)-5,6-dimethylbenzimidazole  (cytosol)
   Genes: 411463.4.peg.642

Nucleotide sugar metabolism
1. DTDPglucose 4, 6-Dehydratase, EC 4.2.1.46
   dTDP-glucose(2-) => dTDP-4-dehydro-6-deoxy-alpha-D-glucose(2-) + H2O  (cytosol)
   Genes: 411463.4.peg.1161

ROS detoxification
1. hydrogen peroxide reductase (thioredoxin), EC 1.11.1.15, 1.11.1.16
   Hydrogen peroxide + Reduced thioredoxin => 2 H2O + Oxidized thioredoxin  (cytosol)
   Genes: 411463.4.peg.1014

Sulfur metabolism
1. Thioredoxin reductase (EC 1.8.1.9)
   H+ + NADPH + Oxidized thioredoxin <=> NADP+ + Reduced thioredoxin  (cytosol)
   Genes: 411463.4.peg.1015